Lactobacillus taiwanensis strain 114e (Tjmoutinho/Lactobacillus): Exchange and demand reactions
Organism: Lactobacillus taiwanensis
91 reactions.

Boundary reactions, extracellular, both ways: H+; L-methionine R-oxide; Pb; Glycine; L-alanylglycine; ala-L-Thr-L; ala-L-glu-L; Salicin; Cd2+; GLUM; D-Fructose; Glycerol-3-phosphate; H2O; Cu2+; D-Mannitol; Cys-Gly; L-Arginine; Ornithine; Maltose; Glycerol; Gly-Met; Phosphate; L-Methionine; Zn2+; ala-L-asp-L; Sucrose; Dulcose; Gly-Phe; D-Serine; L-Serine; D-Methionine; N-Acetyl-D-glucosamine; Butyro-betaine; Gly-Cys; Ursin; LACT; XAN; Gly-Gln; Riboflavin; Sorbitol; D-Alanine; Mg; D-Mannose; BET; Gly-Tyr; fe3; Na+; Co2+; ARSENOBETAINE; L-Methionine S-oxide; Hg2+; Ala-Leu; gly-asp-L; D-Glucose; TRHL; HYXN; crotonobetaine; gly-pro-L; Gly-Leu; O2; gly-glu-L; Ala-Gln; Uracil; met-L-ala-L; gly-asn-L; K+; Ala-His; Thiamin; CELB; CO2; Spermidine; Ca2+; Folate; Guanosine; Heme; L-Valine; Mn2+; Menaquinone 7; ocdca; L-Lysine; meso-2,6-Diaminopimelate; L-Tryptophan; NADP; Putrescine; Sulfate; CoA; Adenosine; L-Isoleucine; Dephospho-CoA; Cl-.

Boundary reactions, cytosol, both ways: Biomass.